A KEGG organism pathway
Organism: Chlamydia trachomatis L3/404/LN (Prokaryotes > Bacteria > Chlamydiota > Chlamydia)
Derived from the reference map by orthology, which does not show that the pathway is active here.

Reaction sequence 1
1. L-Glutamate => L-Glutamyl-tRNA(Glu). tRNA(Glu) + L-Glutamate + ATP <=> L-Glutamyl-tRNA(Glu) + Diphosphate + AMP (R05578, EC 6.1.1.17). Catalysed by glutamyl-tRNA synthetase: L3404_00465.
2. L-Glutamyl-tRNA(Glu) => (S)-4-Amino-5-oxopentanoate. L-Glutamyl-tRNA(Glu) + NADPH + H+ <=> (S)-4-Amino-5-oxopentanoate + tRNA(Glu) + NADP+ (R04109, EC 1.2.1.70). Catalysed by glutamyl-tRNA reductase: L3404_00697.
3. (S)-4-Amino-5-oxopentanoate => 5-Aminolevulinate. 5-Aminolevulinate <=> (S)-4-Amino-5-oxopentanoate (R02272, EC 5.4.3.8). Catalysed by glutamate-1-semialdehyde 2,1-aminomutase: L3404_00213.
4. 5-Aminolevulinate => Porphobilinogen. 2 5-Aminolevulinate <=> Porphobilinogen + 2 H2O (R00036, EC 4.2.1.24). Catalysed by porphobilinogen synthase: L3404_00665.
5. Porphobilinogen => Hydroxymethylbilane. 4 Porphobilinogen + H2O <=> Hydroxymethylbilane + 4 Ammonia (R00084, EC 2.5.1.61). Catalysed by hydroxymethylbilane synthase: L3404_00304.
6. Hydroxymethylbilane => Uroporphyrinogen III. Hydroxymethylbilane <=> Uroporphyrinogen III + H2O (R03165, EC 4.2.1.75). Catalysed by uroporphyrinogen-III synthase: L3404_00452.
7. Uroporphyrinogen III => Coproporphyrinogen III. Uroporphyrinogen III <=> Coproporphyrinogen III + 4 CO2 (R03197, EC 4.1.1.37). Catalysed by uroporphyrinogen decarboxylase: L3404_00791.
8. Coproporphyrinogen III => Protoporphyrinogen IX. Coproporphyrinogen III + 2 S-Adenosyl-L-methionine <=> Protoporphyrinogen IX + 2 CO2 + 2 L-Methionine + 2 5'-Deoxyadenosine (R06895, EC 1.3.98.3). Catalysed by oxygen-independent coproporphyrinogen III oxidase: L3404_00790.
9. Protoporphyrinogen IX => Protoporphyrin. Protoporphyrinogen IX + 3 Oxygen <=> Protoporphyrin + 3 Hydrogen peroxide (R03222, EC 1.3.3.4). Catalysed by protoporphyrinogen/coproporphyrinogen III oxidase: L3404_00789.
10. Protoporphyrin => Heme. Protoporphyrin + Fe2+ <=> Heme + 2 H+ (R00310, EC 4.98.1.1). Catalysed by protoporphyrin/coproporphyrin ferrochelatase: L3404_00510.

Reaction sequence 2 (genes listed for only part of it)
1. GTP => 2,5-Diamino-6-(5-phospho-D-ribosylamino)pyrimidin-4(3H)-one. GTP + 4 H2O <=> Formate + 2,5-Diamino-6-(5-phospho-D-ribosylamino)pyrimidin-4(3H)-one + 2 Orthophosphate (R00425, EC 3.5.4.25). Catalysed by 3,4-dihydroxy 2-butanone 4-phosphate synthase / GTP cyclohydrolase II: L3404_00771.
2. 2,5-Diamino-6-(5-phospho-D-ribosylamino)pyrimidin-4(3H)-one => Dihydroneopterin phosphate. 2,5-Diamino-6-(5-phospho-D-ribosylamino)pyrimidin-4(3H)-one <=> Dihydroneopterin phosphate + H2O (R11072, EC 4.2.1.160). Catalysed by 2,5-diamino-6-(5-phospho-D-ribosylamino)pyrimidin-4(3H)-one isomerase/dehydratase: L3404_00337.
3. Dihydroneopterin phosphate => 7,8-Dihydroneopterin. Reaction R04621. No gene is listed for this step.
4. 7,8-Dihydroneopterin => 6-(Hydroxymethyl)-7,8-dihydropterin. 7,8-Dihydroneopterin <=> Glycolaldehyde + 6-(Hydroxymethyl)-7,8-dihydropterin (R03504, EC 4.1.2.25). Catalysed by 7,8-dihydroneopterin aldolase/epimerase/oxygenase: L3404_00645.
5. 6-(Hydroxymethyl)-7,8-dihydropterin => 6-Hydroxymethyl-7,8-dihydropterin diphosphate. ATP + 6-(Hydroxymethyl)-7,8-dihydropterin <=> AMP + 6-Hydroxymethyl-7,8-dihydropterin diphosphate (R03503, EC 2.7.6.3). Catalysed by 2-amino-4-hydroxy-6-hydroxymethyldihydropteridine diphosphokinase / dihydropteroate synthase: L3404_00644.
6. From the product of step 4: 6-(Hydroxymethyl)-7,8-dihydropterin => Dihydropteroate. 6-(Hydroxymethyl)-7,8-dihydropterin + 4-Aminobenzoate <=> Dihydropteroate + H2O (R03066, EC 2.5.1.15). Catalysed by 2-amino-4-hydroxy-6-hydroxymethyldihydropteridine diphosphokinase / dihydropteroate synthase: L3404_00644.
7. From the product of step 5: 6-Hydroxymethyl-7,8-dihydropterin diphosphate => Dihydropteroate. 6-Hydroxymethyl-7,8-dihydropterin diphosphate + 4-Aminobenzoate <=> Diphosphate + Dihydropteroate (R03067, EC 2.5.1.15). Catalysed by 2-amino-4-hydroxy-6-hydroxymethyldihydropteridine diphosphokinase / dihydropteroate synthase: L3404_00644.
8. Dihydropteroate => Dihydrofolate. ATP + Dihydropteroate + L-Glutamate <=> ADP + Orthophosphate + Dihydrofolate (R02237, EC 6.3.2.12, 6.3.2.17). Catalysed by dihydrofolate synthase / folylpolyglutamate synthase: L3404_00642.
9. Dihydrofolate <=> Tetrahydrofolate. Tetrahydrofolate + NAD+ <=> Dihydrofolate + NADH + H+ (R00936, EC 1.5.1.3). Catalysed by dihydrofolate reductase: L3404_00643. Alternatively: Tetrahydrofolate + NADP+ <=> Dihydrofolate + NADPH + H+ (R00939, EC 1.5.1.3). Catalysed by dihydrofolate reductase: L3404_00643.

Reaction sequence 3
1. UMP <=> UDP. ATP + UMP <=> ADP + UDP (R00158, EC 2.7.4.22). Catalysed by uridylate kinase: L3404_00716.
2. UDP <=> UTP. ATP + UDP <=> ADP + UTP (R00156, EC 2.7.4.6). Catalysed by nucleoside-diphosphate kinase: L3404_00526.
3. UTP => CTP. ATP + UTP + Ammonia <=> ADP + Orthophosphate + CTP (R00571, EC 6.3.4.2). Catalysed by CTP synthase: L3404_00184. Alternatively: ATP + UTP + L-Glutamine + H2O <=> ADP + Orthophosphate + CTP + L-Glutamate (R00573, EC 6.3.4.2). Catalysed by CTP synthase: L3404_00184.
4. CTP <=> CDP. ATP + CDP <=> ADP + CTP (R00570, EC 2.7.4.6). Catalysed by nucleoside-diphosphate kinase: L3404_00526.

Reaction sequence 4 (genes listed for only part of it)
1. GTP => 2,5-Diamino-6-(5-phospho-D-ribosylamino)pyrimidin-4(3H)-one. Reaction R00425 (L3404_00771), as in step 1 of reaction sequence 2.
2. 2,5-Diamino-6-(5-phospho-D-ribosylamino)pyrimidin-4(3H)-one => 5-Amino-6-(5'-phosphoribosylamino)uracil. 2,5-Diamino-6-(5-phospho-D-ribosylamino)pyrimidin-4(3H)-one + H2O <=> 5-Amino-6-(5'-phosphoribosylamino)uracil + Ammonia (R03459, EC 3.5.4.26). Catalysed by diaminohydroxyphosphoribosylaminopyrimidine deaminase / 5-amino-6-(5-phosphoribosylamino)uracil reductase: L3404_00770.
3. 5-Amino-6-(5'-phosphoribosylamino)uracil => 5-Amino-6-(5'-phospho-D-ribitylamino)uracil. 5-Amino-6-(5'-phospho-D-ribitylamino)uracil + NADP+ <=> 5-Amino-6-(5'-phosphoribosylamino)uracil + NADPH + H+ (R03458, EC 1.1.1.193). Catalysed by diaminohydroxyphosphoribosylaminopyrimidine deaminase / 5-amino-6-(5-phosphoribosylamino)uracil reductase: L3404_00770.
4. 5-Amino-6-(5'-phospho-D-ribitylamino)uracil => 5-Amino-6-(1-D-ribitylamino)uracil. Reaction R07280. No gene is listed for this step.
5. New starting compound: D-Ribulose 5-phosphate => L-3,4-Dihydroxybutan-2-one 4-phosphate. D-Ribulose 5-phosphate <=> L-3,4-Dihydroxybutan-2-one 4-phosphate + Formate (R07281, EC 4.1.99.12). Catalysed by 3,4-dihydroxy 2-butanone 4-phosphate synthase / GTP cyclohydrolase II: L3404_00771.
6. 5-Amino-6-(1-D-ribitylamino)uracil + L-3,4-Dihydroxybutan-2-one 4-phosphate => 6,7-Dimethyl-8-(D-ribityl)lumazine. 5-Amino-6-(1-D-ribitylamino)uracil + L-3,4-Dihydroxybutan-2-one 4-phosphate <=> 6,7-Dimethyl-8-(D-ribityl)lumazine + 2 H2O + Orthophosphate (R04457, EC 2.5.1.78). Catalysed by 6,7-dimethyl-8-ribityllumazine synthase: L3404_00772.
7. 6,7-Dimethyl-8-(D-ribityl)lumazine => Riboflavin. 2 6,7-Dimethyl-8-(D-ribityl)lumazine <=> Riboflavin + 5-Amino-6-(1-D-ribitylamino)uracil (R00066, EC 2.5.1.9). Catalysed by riboflavin synthase: L3404_00420.
8. Riboflavin => FMN. ATP + Riboflavin <=> ADP + FMN (R00549, EC 2.7.1.26). Catalysed by riboflavin kinase / FMN adenylyltransferase: L3404_00094.
9. FMN => FAD. ATP + FMN <=> Diphosphate + FAD (R00161, EC 2.7.7.2). Catalysed by riboflavin kinase / FMN adenylyltransferase: L3404_00094.

Reaction sequence 5 (genes listed for only part of it)
1. Malonyl-[acyl-carrier protein] => Malonyl-[acp] methyl ester. Reaction R09543. No gene is listed for this step.
2. Malonyl-[acp] methyl ester => 3-Ketoglutaryl-[acp] methyl ester. Malonyl-[acp] methyl ester + Malonyl-[acyl-carrier protein] <=> 3-Ketoglutaryl-[acp] methyl ester + CO2 + Acyl-carrier protein (R10115, EC 2.3.1.179). Catalysed by 3-oxoacyl-[acyl-carrier-protein] synthase II: L3404_00818.
3. 3-Ketoglutaryl-[acp] methyl ester => 3-Hydroxyglutaryl-[acp] methyl ester. 3-Ketoglutaryl-[acp] methyl ester + NADPH + H+ <=> 3-Hydroxyglutaryl-[acp] methyl ester + NADP+ (R10116, EC 1.1.1.100). Catalysed by 3-oxoacyl-[acyl-carrier protein] reductase: L3404_00242.
4. 3-Hydroxyglutaryl-[acp] methyl ester => Enoylglutaryl-[acp] methyl ester. 3-Hydroxyglutaryl-[acp] methyl ester <=> Enoylglutaryl-[acp] methyl ester + H2O (R10117, EC 4.2.1.59). Catalysed by 3-hydroxyacyl-[acyl-carrier-protein] dehydratase: L3404_00559.
5. Enoylglutaryl-[acp] methyl ester => Glutaryl-[acp] methyl ester. Enoylglutaryl-[acp] methyl ester + NADPH + H+ <=> Glutaryl-[acp] methyl ester + NADP+ (R10118, EC 1.3.1.10). Catalysed by enoyl-[acyl-carrier protein] reductase I: L3404_00105.
6. Glutaryl-[acp] methyl ester => 3-Ketopimeloyl-[acp] methyl ester. Glutaryl-[acp] methyl ester + Malonyl-[acyl-carrier protein] <=> 3-Ketopimeloyl-[acp] methyl ester + CO2 + Acyl-carrier protein (R10119, EC 2.3.1.179). Catalysed by 3-oxoacyl-[acyl-carrier-protein] synthase II: L3404_00818.
7. 3-Ketopimeloyl-[acp] methyl ester => 3-Hydroxypimeloyl-[acp] methyl ester. 3-Ketopimeloyl-[acp] methyl ester + NADPH + H+ <=> 3-Hydroxypimeloyl-[acp] methyl ester + NADP+ (R10120, EC 1.1.1.100). Catalysed by 3-oxoacyl-[acyl-carrier protein] reductase: L3404_00242.
8. 3-Hydroxypimeloyl-[acp] methyl ester => Enoylpimeloyl-[acp] methyl ester. 3-Hydroxypimeloyl-[acp] methyl ester <=> Enoylpimeloyl-[acp] methyl ester + H2O (R10121, EC 4.2.1.59). Catalysed by 3-hydroxyacyl-[acyl-carrier-protein] dehydratase: L3404_00559.
9. Enoylpimeloyl-[acp] methyl ester => Pimeloyl-[acyl-carrier protein] methyl ester. Enoylpimeloyl-[acp] methyl ester + NADPH + H+ <=> Pimeloyl-[acyl-carrier protein] methyl ester + NADP+ (R10122, EC 1.3.1.10). Catalysed by enoyl-[acyl-carrier protein] reductase I: L3404_00105.
10. Pimeloyl-[acyl-carrier protein] methyl ester => Pimeloyl-[acyl-carrier protein]. Reaction R09725. No gene is listed for this step.

Reaction sequence 6 (genes listed for only part of it)
1. L-Glutamyl-tRNA(Glu) => (S)-4-Amino-5-oxopentanoate. Reaction R04109 (L3404_00697), as in step 2 of reaction sequence 1.
2. (S)-4-Amino-5-oxopentanoate => 5-Aminolevulinate. Reaction R02272 (L3404_00213), as in step 3 of reaction sequence 1.
3. 5-Aminolevulinate => Porphobilinogen. Reaction R00036 (L3404_00665), as in step 4 of reaction sequence 1.
4. Porphobilinogen => Hydroxymethylbilane. Reaction R00084 (L3404_00304), as in step 5 of reaction sequence 1.
5. Hydroxymethylbilane => Uroporphyrinogen III. Reaction R03165 (L3404_00452), as in step 6 of reaction sequence 1.
6. Uroporphyrinogen III => Coproporphyrinogen III. Reaction R03197 (L3404_00791), as in step 7 of reaction sequence 1.
7. Coproporphyrinogen III => Coproporphyrin III. Coproporphyrinogen III + 3 Oxygen <=> Coproporphyrin III + 3 Hydrogen peroxide (R04178, EC 1.3.3.15). Catalysed by protoporphyrinogen/coproporphyrinogen III oxidase: L3404_00789.
8. Coproporphyrin III => Fe-coproporphyrin III. Fe-coproporphyrin III + 2 H+ <=> Coproporphyrin III + Fe2+ (R11329, EC 4.99.1.9). Catalysed by protoporphyrin/coproporphyrin ferrochelatase: L3404_00510.
9. Fe-coproporphyrin III => Heme. Reaction R11522. No gene is listed for this step.

Reaction sequence 7 (genes listed for only part of it)
1. Tetrahydrofolate => 5,10-Methylenetetrahydrofolate. 5,10-Methylenetetrahydrofolate + Glycine + H2O <=> Tetrahydrofolate + L-Serine (R00945, EC 2.1.2.1). Catalysed by glycine hydroxymethyltransferase: L3404_00451.
2. 5,10-Methylenetetrahydrofolate <=> 5,10-Methenyltetrahydrofolate. 5,10-Methylenetetrahydrofolate + NADP+ <=> 5,10-Methenyltetrahydrofolate + NADPH (R01220, EC 1.5.1.5). Catalysed by methylenetetrahydrofolate dehydrogenase (NADP+) / methenyltetrahydrofolate cyclohydrolase: L3404_00081.
3. 5,10-Methenyltetrahydrofolate <=> 10-Formyltetrahydrofolate. 5,10-Methenyltetrahydrofolate + H2O <=> 10-Formyltetrahydrofolate + H+ (R01655, EC 3.5.4.9). Catalysed by methylenetetrahydrofolate dehydrogenase (NADP+) / methenyltetrahydrofolate cyclohydrolase: L3404_00081.
4. 10-Formyltetrahydrofolate => Tetrahydrofolate. Reaction R00943. No gene is listed for this step.

Reaction sequence 8 (genes listed for only part of it)
1. IMP => N6-(1,2-Dicarboxyethyl)-AMP. Reaction R01135. No gene is listed for this step.
2. N6-(1,2-Dicarboxyethyl)-AMP => AMP. Reaction R01083. No gene is listed for this step.
3. AMP => ADP. ATP + AMP <=> 2 ADP (R00127, EC 2.7.4.3). Catalysed by adenylate kinase: L3404_00130.
4. ADP => ATP. ATP + NDP <=> ADP + Nucleoside triphosphate (R00331, EC 2.7.4.6). Catalysed by nucleoside-diphosphate kinase: L3404_00526.

Reaction sequence 9 (genes listed for only part of it)
1. Octanoyl-[acp] => [Lipoyl-carrier protein E2]-N6-octanoyl-L-lysine. Reaction R12427. No gene is listed for this step.
2. [Lipoyl-carrier protein E2]-N6-octanoyl-L-lysine => Enzyme N6-(dihydrolipoyl)lysine. [Lipoyl-carrier protein E2]-N6-octanoyl-L-lysine + [Fe-S] cluster scaffold protein carrying a [4Fe-4S]2+ cluster + 2 S-Adenosyl-L-methionine + 2 Reduced [2Fe-2S] ferredoxin + 8 H+ <=> Enzyme N6-(dihydrolipoyl)lysine + [Fe-S] cluster scaffold protein + 2 Hydrogen sulfide + 4 Fe2+ + 2 L-Methionine + 2 5'-Deoxyadenosine + 2 Oxidized [2Fe-2S] ferredoxin (R12423, EC 2.8.1.8). Catalysed by lipoyl synthase: L3404_00586.
3. From the substrate of step 1: Octanoyl-[acp] => [Glycine cleavage system H]-N6-octanoyl-L-lysine. Reaction R12428. No gene is listed for this step.
4. [Glycine cleavage system H]-N6-octanoyl-L-lysine => Dihydrolipoylprotein. [Glycine cleavage system H]-N6-octanoyl-L-lysine + [Fe-S] cluster scaffold protein carrying a [4Fe-4S]2+ cluster + 2 S-Adenosyl-L-methionine + 2 Reduced [2Fe-2S] ferredoxin + 8 H+ <=> Dihydrolipoylprotein + [Fe-S] cluster scaffold protein + 2 Hydrogen sulfide + 4 Fe2+ + 2 L-Methionine + 2 5'-Deoxyadenosine + 2 Oxidized [2Fe-2S] ferredoxin (R12424, EC 2.8.1.8). Catalysed by lipoyl synthase: L3404_00586.

Further reactions
* Demethylmenaquinol => Menaquinol. Demethylmenaquinol + S-Adenosyl-L-methionine <=> Menaquinol + S-Adenosyl-L-homocysteine (R09736, EC 2.1.1.163). Catalysed by demethylmenaquinone methyltransferase / 2-methoxy-6-polyprenyl-1,4-benzoquinol methylase: L3404_00447.
* 4-Hydroxybenzoate + all-trans-Polyprenyl diphosphate => 4-Hydroxy-3-polyprenylbenzoate. all-trans-Polyprenyl diphosphate + 4-Hydroxybenzoate <=> 4-Hydroxy-3-polyprenylbenzoate + Diphosphate (R05000, EC 2.5.1.39). Catalysed by 4-hydroxybenzoate polyprenyltransferase: L3404_00222.
* 4-Hydroxy-3-polyprenylbenzoate => 2-Polyprenylphenol. 2-Polyprenylphenol + CO2 <=> 4-Hydroxy-3-polyprenylbenzoate (R04985, EC 4.1.1.98). Catalysed by flavin prenyltransferase: L3404_00223.
* 2-Methoxy-6-all-trans-polyprenyl-1,4-benzoquinol => 5-Methoxy-2-methyl-3-(all-trans-polyprenyl)benzene-1,4-diol. S-Adenosyl-L-methionine + 2-Methoxy-6-all-trans-polyprenyl-1,4-benzoquinol <=> S-Adenosyl-L-homocysteine + 5-Methoxy-2-methyl-3-(all-trans-polyprenyl)benzene-1,4-diol (R09737, EC 2.1.1.201). Catalysed by demethylmenaquinone methyltransferase / 2-methoxy-6-polyprenyl-1,4-benzoquinol methylase: L3404_00447.
* Pimeloyl-[acyl-carrier protein] => 8-Amino-7-oxononanoate. Pimeloyl-[acyl-carrier protein] + L-Alanine <=> 8-Amino-7-oxononanoate + Acyl-carrier protein + CO2 (R10124, EC 2.3.1.47). Catalysed by 8-amino-7-oxononanoate synthase: L3404_00825.
* Pimeloyl-CoA => 8-Amino-7-oxononanoate. Pimeloyl-CoA + L-Alanine <=> 8-Amino-7-oxononanoate + CoA + CO2 (R03210, EC 2.3.1.47). Catalysed by 8-amino-7-oxononanoate synthase: L3404_00825.
* 3-[(1-Carboxyvinyl)oxy]benzoate => 6-Amino-6-deoxyfutalosine. S-Adenosyl-L-methionine + 3-[(1-Carboxyvinyl)oxy]benzoate + H2O <=> 6-Amino-6-deoxyfutalosine + L-Methionine + HCO3- (R10667, EC 2.5.1.120). Catalysed by aminodeoxyfutalosine synthase: L3404_00445.
* Dehypoxanthine futalosine => Cyclic dehypoxanthine futalosine. Dehypoxanthine futalosine + S-Adenosyl-L-methionine <=> Cyclic dehypoxanthine futalosine + 5'-Deoxyadenosine + L-Methionine (R08588, EC 1.21.98.1). Catalysed by cyclic dehypoxanthinyl futalosine synthase: L3404_00815.
* Dephospho-CoA => CoA. ATP + Dephospho-CoA <=> ADP + CoA (R00130, EC 2.7.1.24). Catalysed by dephospho-CoA kinase: L3404_00517.
* Dihydrofolate <=> Folate. Dihydrofolate + NAD+ <=> Folate + NADH + H+ (R02235, EC 1.5.1.3). Catalysed by dihydrofolate reductase: L3404_00643.
* Folate => Tetrahydrofolate. Tetrahydrofolate + 2 NAD+ <=> Folate + 2 NADH + 2 H+ (R00937, EC 1.5.1.3). Catalysed by dihydrofolate reductase: L3404_00643.
* Tetrahydrofolate <=> THF-L-glutamate. ATP + Tetrahydrofolate + L-Glutamate <=> ADP + Orthophosphate + THF-L-glutamate (R00942, EC 6.3.2.17). Catalysed by dihydrofolate synthase / folylpolyglutamate synthase: L3404_00642.
* Folate => Tetrahydrofolate. Tetrahydrofolate + 2 NADP+ <=> Folate + 2 NADPH + 2 H+ (R00940, EC 1.5.1.3). Catalysed by dihydrofolate reductase: L3404_00643.
* Dihydrofolate <=> Folate. Dihydrofolate + NADP+ <=> Folate + NADPH + H+ (R02236, EC 1.5.1.3). Catalysed by dihydrofolate reductase: L3404_00643.
* Enzyme N6-(dihydrolipoyl)lysine <=> Enzyme N6-(lipoyl)lysine. Enzyme N6-(dihydrolipoyl)lysine + NAD+ <=> Enzyme N6-(lipoyl)lysine + NADH + H+ (R07618, EC 1.8.1.4). Catalysed by dihydrolipoyl dehydrogenase: L3404_00585.
* L-Cysteine => [Enzyme]-S-sulfanylcysteine. [Enzyme]-cysteine + L-Cysteine <=> [Enzyme]-S-sulfanylcysteine + L-Alanine (R07460, EC 2.8.1.7). Catalysed by cysteine desulfurase: L3404_00263, L3404_00761.
* 7,8-Dihydrobiopterin => Tetrahydrobiopterin. Tetrahydrobiopterin + NADP+ <=> 7,8-Dihydrobiopterin + NADPH + H+ (R11765, EC 1.5.1.3). Catalysed by dihydrofolate reductase: L3404_00643.
* THF-polyglutamate <=> THF-polyglutamate. ATP + THF-polyglutamate(n) + L-Glutamate <=> ADP + Orthophosphate + THF-polyglutamate(n+1) (R04241, EC 6.3.2.17). Catalysed by dihydrofolate synthase / folylpolyglutamate synthase: L3404_00642.

The pathway described above: Biosynthesis of cofactors - Chlamydia trachomatis L3/404/LN
KEGG pathway ctrn01240
Class: Pathway map

Modules complete in this genome
* Pyrimidine ribonucleotide biosynthesis, UMP => UDP/UTP,CDP/CTP (M00052)
* Heme biosynthesis, plants and bacteria, glutamate => heme (M00121)
* Tetrahydrofolate biosynthesis, mediated by ribA and trpF, GTP => THF (M00840)
